SRR22360833_bin.13 (ParkinsonLab/Chicken_microbiome): L-leucine biosynthesis
Organism: an organism or community that the file does not name
3 reactions and 2 genes.

1. L-Leucine:2-oxoglutarate aminotransferase, EC 2.6.1.42
   2-Oxoglutarate + L-Leucine <-> L-Glutamate + 4MOP  (cytosol)
   Genes: k141_179329_5919_4864 or k141_185913_2677_1505
   KEGG R01090; MetaNetX MNXR96229

2. L-Valine:2-oxoglutarate aminotransferase, EC 2.6.1.42
   2-Oxoglutarate + L-Valine <-> L-Glutamate + 3-Methyl-2-oxobutanoate  (cytosol)
   Genes: k141_179329_5919_4864 or k141_185913_2677_1505
   KEGG R01214; MetaNetX MNXR96230

3. L-Isoleucine:2-oxoglutarate aminotransferase, EC 2.6.1.42
   2-Oxoglutarate + L-Isoleucine <-> L-Glutamate + 3MOP  (cytosol)
   Genes: k141_179329_5919_4864 or k141_185913_2677_1505
   KEGG R02199; MetaNetX MNXR96228